One subsystem of 1019.4 (emmamglass/ProbioticsAndWomensHealth), a genome-scale metabolic model of Capnocytophaga sputigena: 19 reactions and 25 genes.
The model file names no subsystems; reactions are grouped by the subsystem or pathway that their identifiers have in BiGG, VMH, KEGG or MetaCyc, so a group may be only a fragment of its pathway.
The model names genes by KEGG entries, such as pth:PTH_0951. These are probably homologs, not this organism's own genes.

reaction | equation | compartment | EC | gene rule | PMID
S-Adenosyl-L-Methionine:Cobalt-Precorrin-5B (C1)-Methyltransferase | S-Adenosyl-L-methionine + Cobalt-precorrin 5B <-> S-Adenosyl-homocysteine + Cobalt-precorrin 6 + H+ | cytosol | 2.1.1.195 | pth:PTH_0951 or fpr:FP2_02770 | -
S-adenosyl-L-methionine:precorrin-4 C11 methyltransferase | Precorrin 4 + S-Adenosyl-L-methionine <-> Precorrin 5 + S-Adenosyl-homocysteine + H+ | cytosol | 2.1.1.133 | mif:Metin_1179 | -
Precorrin-4 C11-Methyltransferase | Cobalt-precorrin 4 + S-Adenosyl-L-methionine <-> Cobalt-precorrin 5 + S-Adenosyl-homocysteine | cytosol | 2.1.1.133 | mif:Metin_1179 | -
Uroporphyrinogen Methyltransferase | 2 S-Adenosyl-L-methionine + UroporphyrinogenIII <-> Precorrin 2 + 2 S-Adenosyl-homocysteine + H+ | cytosol | 2.1.1.107 | cspu:CGC55_13080 | -
Anaerobic Cobalt Chelatase | Co2+ + Sirohydrochlorin <-> Cobalt-precorrin 2 + 2 H+ | cytosol | 4.99.1.3 | kal:KALB_1452 | -
(S)-4-Amino-5-oxopentanoate 4,5-aminomutase | L-Glutamate1-semialdehyde <-> 5-Aminolevulinate | cytosol | 5.4.3.8 | cspu:CGC55_07975 | -
5-Aminolevulinate hydro-lyase(adding 5-aminolevulinate and | 2 5-Aminolevulinate -> 2 H2O + H+ + Porphobilinogen | cytosol | 4.2.1.24 | cspu:CGC55_11365 | -
(4-[2-carboxyethyl]-3-[carboxymethyl]pyrrol-2-yl)methyltransferase (hydrolysing) | 4 Porphobilinogen + H2O -> Hydroxymethylbilane + 4 NH3 | cytosol | 2.5.1.61, 4.3.1.8 | cspu:CGC55_05515 | -
Hydroxymethylbilane hydro-lyase(cyclizing) | Hydroxymethylbilane <-> UroporphyrinogenIII + H2O | cytosol | 4.2.1.75 | capn:CBG49_14110 or ial:IALB_0540 or cspu:CGC55_06775 | -
Uroporphyrinogen Iii Decarboxylase | 4 H+ + UroporphyrinogenIII -> 4 CO2 + CoproporphyrinogenIII | cytosol | 4.1.1.37 | capn:CBG49_08540 | -
Coproporphyrinogen-Iii:S-Adenosyl-L-Methionine Oxidoreductase(Decarboxylating) | CoproporphyrinogenIII + 2 S-Adenosyl-L-methionine <-> ProtoporphyrinogenIX + 2 5'-Deoxyadenosine + 2 CO2 + 2 L-Methionine | cytosol | 1.3.98.3, 1.3.99.22 | cspu:CGC55_02045 or cspu:CGC55_01695 | -
CobT | Nicotinate ribonucleotide + Dimethylbenzimidazole <-> Niacin + alpha-Ribazole 5'-phosphate + H+ | cytosol | 2.4.2.21 | bpsa:BBU_1201 or bpl:BURPS1106A_1037 | -
Magnesium-protoporphyrin IX chelatase | Mg + Protoporphyrin + H2O + ATP <-> Mg-protoporphyrin IX + ADP + Phosphate + 3 H+ | cytosol | 6.6.1.1 | mka:MK0192 or paut:Pdca_14000 or ssg:Selsp_1208 or max:MMALV_12480 or puf:UFO1_1909 | -
chlorophyllide-a:NADP+ oxidoreductase | Divinylprotochlorophyllide + NADPH + H+ <-> Protochlorophyllide + NADP | cytosol | 1.3.1.75 | paa:Paes_1217 | -
4VCR | Chlorophyllide + NADP <-> Divinyl chlorophyllide a + NADPH + H+ | cytosol | 1.3.1.75 | paa:Paes_1217 | -
RXN-10642 | UroporphyrinogenI + 4 H+ -> CoproporphyrinogenI + 4 CO2 | cytosol | 4.1.1.37 | capn:CBG49_08540 | -
Adenosyl cobinamide phosphate guanyltransferase | Adenosyl cobinamide phosphate + GTP <-> Adenosylcobinamide-GDP + PPi | cytosol | 2.7.7.62 | nid:NPIRD3C_0475 | -
FCLT | Fe2+ + Protoporphyrin <-> Heme + 2 H+ | cytosol | 4.99.1.1 | cspu:CGC55_11570 | -
Ferroxidase, Iron Ii:Oxygen Oxidoreductase | O2 + 4 H+ + 4 Fe2+ <-> 4 fe3 + 2 H2O | cytosol | 1.16.3.1 | acti:UA75_00500 | -

Subsystem: Porphyrin and chlorophyll metabolism